Purine metabolism in Limosilactobacillus fermentum
Subsystem of Lactobacillus fermentum strain 222 (Tjmoutinho/Lactobacillus), a genome-scale metabolic model of Limosilactobacillus fermentum. It holds 44 reactions and 45 genes.
The model file names no subsystems; reactions are grouped by the subsystem or pathway that their identifiers have in BiGG, VMH, KEGG or MetaCyc, so a group may be only a fragment of its pathway.

- H2O + ATP => ADP + Phosphate + H+ in the cytosol. ATP phosphohydrolase (protein-secreting) (EC 3.6.1.15, 3.6.1.3, 3.6.1.5), encoded by 1613__SBML_DOT$SBML_DOT__peg_._1781 or 1613__SBML_DOT$SBML_DOT__peg_._930.
- H2O + Guanosine 3',5'-bis(diphosphate) => PPi + GDP in the cytosol. guanosine-3',5'-bis(diphosphate) 3'-diphosphohydrolase (EC 3.1.7.2), encoded by 1613__SBML_DOT$SBML_DOT__peg_._1366.
- ATP + AMP + H+ <=> 2 ADP in the cytosol. ATP:AMP phosphotransferase (EC 2.7.4.3), encoded by 1613__SBML_DOT$SBML_DOT__peg_._559.
- GTP + trdrd => H2O + dGTP + trdox in the cytosol. 2'-Deoxyguanosine 5'-triphosphate:oxydized-thioredoxin 2'-oxidoreductase (EC 1.17.4.2), encoded by 1613__SBML_DOT$SBML_DOT__peg_._1902.
- ATP + dGDP <=> ADP + dGTP in the cytosol. ATP:dGDP phosphotransferase (EC 2.7.4.6), encoded by 1613__SBML_DOT$SBML_DOT__peg_._942.
- ATP + Deoxyguanosine <=> ADP + H+ + dGMP in the cytosol. ATP:deoxyguanosine 5'-phosphotransferase (EC 2.7.1.113), encoded by ((1613__SBML_DOT$SBML_DOT__peg_._287 or 1613__SBML_DOT$SBML_DOT__peg_._605) and (1613__SBML_DOT$SBML_DOT__peg_._287 or 1613__SBML_DOT$SBML_DOT__peg_._605)) or (1613__SBML_DOT$SBML_DOT__peg_._287 or 1613__SBML_DOT$SBML_DOT__peg_._605).
- ATP + H+ + dGMP <=> ADP + dGDP in the cytosol. ATP:(d)GMP phosphotransferase (EC 2.7.4.12, 2.7.4.8), encoded by 1613__SBML_DOT$SBML_DOT__peg_._182 or 1613__SBML_DOT$SBML_DOT__peg_._182.
- H2O + Adenosine <=> D-Ribose + Adenine in the cytosol. Adenosine ribohydrolase (EC 3.2.2.1, 3.2.2.7, 3.2.2.8), encoded by 1613__SBML_DOT$SBML_DOT__peg_._1295.
- H2O + Xanthosine <=> D-Ribose + XAN in the cytosol. Xanthosine ribohydrolase (EC 3.2.2.1, 3.2.2.8), encoded by 1613__SBML_DOT$SBML_DOT__peg_._1295.
- H2O + Inosine <=> D-Ribose + HYXN in the cytosol. Inosine ribohydrolase (EC 3.2.2.1, 3.2.2.2, 3.2.2.8), encoded by 1613__SBML_DOT$SBML_DOT__peg_._1295.
- H2O + Guanosine <=> D-Ribose + Guanine in the cytosol. Guanosine ribohydrolase (EC 3.2.2.1, 3.2.2.8), encoded by 1613__SBML_DOT$SBML_DOT__peg_._1295.
- PRPP + Guanine => PPi + H+ + GMP in the cytosol. GMP:diphosphate 5-phospho-alpha-D-ribosyltransferase (EC 2.4.2.22, 2.4.2.7, 2.4.2.8), encoded by 1613__SBML_DOT$SBML_DOT__peg_._1770.
- NADPH + 2 H+ + GMP => NADP + NH3 + IMP in the cytosol. inosine-5'-phosphate:NADP+ oxidoreductase (aminating) (EC 1.6.6.8, 1.7.1.7), encoded by 1613__SBML_DOT$SBML_DOT__peg_._122.
- GTP + L-Aspartate + IMP => Phosphate + GDP + 2 H+ + Adenylosuccinate in the cytosol. IMP:L-aspartate ligase (GDP-forming) (EC 6.3.4.4), encoded by 1613__SBML_DOT$SBML_DOT__peg_._123.
- Adenylosuccinate <=> AMP + Fumarate in the cytosol. N6-(1,2-dicarboxyethyl)AMP AMP-lyase (fumarate-forming) (EC 4.3.2.2), encoded by 1613__SBML_DOT$SBML_DOT__peg_._1476 or 1613__SBML_DOT$SBML_DOT__peg_._1476.
- SAICAR <=> H+ + Fumarate + AICAR in the cytosol. 1-(5'-Phosphoribosyl)-5-amino-4-(N-succinocarboxamide)-imidazole AMP-lyase (EC 4.3.2.2), encoded by 1613__SBML_DOT$SBML_DOT__peg_._1476 or 1613__SBML_DOT$SBML_DOT__peg_._1476.
- 10-Formyltetrahydrofolate + AICAR <=> Tetrahydrofolate + FAICAR in the cytosol. 10-Formyltetrahydrofolate:5'-phosphoribosyl-5-amino-4-imidazolecarboxamide formyltransferase (EC 2.1.2.3), encoded by 1613__SBML_DOT$SBML_DOT__peg_._1463 and 1613__SBML_DOT$SBML_DOT__peg_._1463.
- 10-Formyltetrahydrofolate + GAR <=> H+ + Tetrahydrofolate + N-Formyl-GAR in the cytosol. 10-Formyltetrahydrofolate:5'-phosphoribosylglycinamide formyltransferase (EC 2.1.2.2), encoded by 1613__SBML_DOT$SBML_DOT__peg_._1464 or 1613__SBML_DOT$SBML_DOT__peg_._1464.
- H2O + ATP + L-Glutamine + N-Formyl-GAR => ADP + Phosphate + L-Glutamate + H+ + 5'-Phosphoribosylformylglycinamidine in the cytosol. 5'-Phosphoribosylformylglycinamide:L-glutamine amido-ligase (ADP-forming) (EC 6.3.5.3), encoded by 1613__SBML_DOT$SBML_DOT__peg_._1467 and 1613__SBML_DOT$SBML_DOT__peg_._1468 and 1613__SBML_DOT$SBML_DOT__peg_._1469.
- ATP + 5'-Phosphoribosylformylglycinamidine <=> ADP + Phosphate + H+ + AIR in the cytosol. 2-(Formamido)-N1-(5-phosphoribosyl)acetamidine cyclo-ligase (ADP-forming) (EC 6.3.3.1), encoded by 1613__SBML_DOT$SBML_DOT__peg_._1465 or 1613__SBML_DOT$SBML_DOT__peg_._1465.
- H2O + IMP <=> FAICAR in the cytosol. IMP 1,2-hydrolase (decyclizing) (EC 2.1.2.3, 3.5.4.10), encoded by 1613__SBML_DOT$SBML_DOT__peg_._1463 and 1613__SBML_DOT$SBML_DOT__peg_._1463.
- H2O + NAD + IMP <=> NADH + H+ + XMP in the cytosol. IMP:NAD+ oxidoreductase (EC 1.1.1.205), encoded by 1613__SBML_DOT$SBML_DOT__peg_._1251.
- ATP + H+ + GMP <=> ADP + GDP in the cytosol. ATP:GMP phosphotransferase (EC 2.7.4.8), encoded by 1613__SBML_DOT$SBML_DOT__peg_._182 or 1613__SBML_DOT$SBML_DOT__peg_._182.
- H2O + H+ + Guanine => NH3 + XAN in the cytosol. Guanine aminohydrolase (EC 3.5.4.3), encoded by 1613__SBML_DOT$SBML_DOT__peg_._951.
- PRPP + XAN => PPi + H+ + XMP in the cytosol. XMP:pyrophosphate phosphoribosyltransferase (EC 2.4.2.22, 2.4.2.8), encoded by 1613__SBML_DOT$SBML_DOT__peg_._1770 or 1613__SBML_DOT$SBML_DOT__peg_._1843.
- PRPP + HYXN => PPi + H+ + IMP in the cytosol. IMP:diphosphate phospho-D-ribosyltransferase (EC 2.4.2.8), encoded by 1613__SBML_DOT$SBML_DOT__peg_._1770.
- PRPP + Adenine => PPi + AMP + H+ in the cytosol. AMP:diphosphate phospho-D-ribosyltransferase (EC 2.4.2.7, 2.4.2.8), encoded by 1613__SBML_DOT$SBML_DOT__peg_._1662 or 1613__SBML_DOT$SBML_DOT__peg_._353 or 1613__SBML_DOT$SBML_DOT__peg_._354.
- H2O + L-Glutamine + PRPP => PPi + L-Glutamate + H+ + 5-Phosphoribosylamine in the cytosol. 5-phosphoribosylamine:diphosphate phospho-alpha-D-ribosyltransferase (glutamate-amidating) (EC 2.4.2.14), encoded by 1613__SBML_DOT$SBML_DOT__peg_._1466.
- ATP + Glycine + 5-Phosphoribosylamine => ADP + Phosphate + H+ + GAR in the cytosol. 5-Phospho-D-ribosylamine:glycine ligase (ADP-forming) (EC 6.3.4.13), encoded by 1613__SBML_DOT$SBML_DOT__peg_._1462.
- ATP + GDP <=> ADP + GTP in the cytosol. ATP:GDP phosphotransferase (EC 2.7.4.6), encoded by 1613__SBML_DOT$SBML_DOT__peg_._942.
- ATP + L-Aspartate + 5'-Phosphoribosyl-4-carboxy-5-aminoimidazole => ADP + Phosphate + H+ + SAICAR in the cytosol. 1-(5-Phosphoribosyl)-5-amino-4-carboxyimidazole:L-aspartate ligase (ADP-forming) (EC 6.3.2.6), encoded by 1613__SBML_DOT$SBML_DOT__peg_._1470 or 1613__SBML_DOT$SBML_DOT__peg_._1465.
- ATP + IDP <=> ADP + ITP in the cytosol. ATP:IDP phosphotransferase (EC 2.7.4.6), encoded by 1613__SBML_DOT$SBML_DOT__peg_._942.
- H2O + ADPribose => AMP + 2 H+ + ribose-5-phosphate in the cytosol. ADPribose ribophosphohydrolase (EC 3.6.1.-, 3.6.1.13, 3.6.1.21), encoded by 1613__SBML_DOT$SBML_DOT__peg_._1383 or 1613__SBML_DOT$SBML_DOT__peg_._859.
- ATP + Deoxyadenosine <=> ADP + H+ + dAMP in the cytosol. ATP:deoxyadenosine 5'-phosphotransferase (EC 2.7.1.76), encoded by (1613__SBML_DOT$SBML_DOT__peg_._287 or 1613__SBML_DOT$SBML_DOT__peg_._605) and (1613__SBML_DOT$SBML_DOT__peg_._287 or 1613__SBML_DOT$SBML_DOT__peg_._605).
- ATP + H+ + dAMP <=> ADP + dADP in the cytosol. ATP:dAMP phosphotransferase (EC 2.7.4.11, 2.7.4.3), encoded by 1613__SBML_DOT$SBML_DOT__peg_._559.
- ATP + dADP <=> ADP + dATP in the cytosol. ATP:dADP phosphotransferase (EC 2.7.4.6), encoded by 1613__SBML_DOT$SBML_DOT__peg_._942.
- ADP + trdrd => H2O + dADP + trdox in the cytosol. 2'-Deoxyadenosine 5'-diphosphate:oxidized-thioredoxin 2'-oxidoreductase (EC 1.17.4.1), encoded by (1613__SBML_DOT$SBML_DOT__peg_._4 or 1613__SBML_DOT$SBML_DOT__peg_._894) and (1613__SBML_DOT$SBML_DOT__peg_._507 or 1613__SBML_DOT$SBML_DOT__peg_._895) and (1613__SBML_DOT$SBML_DOT__peg_._508 or 1613__SBML_DOT$SBML_DOT__peg_._896 or 1613__SBML_DOT$SBML_DOT__peg_._897 or 1613__SBML_DOT$SBML_DOT__peg_._898 or 1613__SBML_DOT$SBML_DOT__peg_._899).
- ATP + GTP <=> AMP + 2 H+ + Guanosine 5'-triphosphate,3'-diphosphate in the cytosol. ATP:GTP 3'-diphosphotransferase (EC 2.7.6.5), encoded by 1613__SBML_DOT$SBML_DOT__peg_._1366 or (1613__SBML_DOT$SBML_DOT__peg_._1408 or 1613__SBML_DOT$SBML_DOT__peg_._1857).
- ATP + Adenosine <=> ADP + AMP + H+ in the cytosol. ATP:adenosine 5'-phosphotransferase (EC 2.7.1.20, 2.7.1.74), encoded by 1613__SBML_DOT$SBML_DOT__peg_._257.
- GDP + trdrd => H2O + dGDP + trdox in the cytosol. 2'-Deoxyguanosine 5'-diphosphate:oxidized-thioredoxin 2'-oxidoreductase (EC 1.17.4.1), encoded by (1613__SBML_DOT$SBML_DOT__peg_._4 or 1613__SBML_DOT$SBML_DOT__peg_._894) and (1613__SBML_DOT$SBML_DOT__peg_._507 or 1613__SBML_DOT$SBML_DOT__peg_._895) and (1613__SBML_DOT$SBML_DOT__peg_._508 or 1613__SBML_DOT$SBML_DOT__peg_._896 or 1613__SBML_DOT$SBML_DOT__peg_._897 or 1613__SBML_DOT$SBML_DOT__peg_._898 or 1613__SBML_DOT$SBML_DOT__peg_._899).
- ATP + CO2 + NH3 <=> ADP + 2 H+ + Carbamoylphosphate in the cytosol. ATP:carbamate phosphotransferase (EC 2.7.2.2), encoded by 1613__SBML_DOT$SBML_DOT__peg_._486.
- H2O + 5-Hydroxyisourate => H+ + 5-Hydroxy-2-oxo-4-ureido-2,5-dihydro-1H-imidazole-5-carboxylate in the cytosol. 5-Hydroxyisourate amidohydrolase (EC 3.5.2.17), encoded by 1613__SBML_DOT$SBML_DOT__peg_._1918.
- 5-Hydroxy-2-oxo-4-ureido-2,5-dihydro-1H-imidazole-5-carboxylate => CO2 + (R)-Allantoin in the cytosol. rxn04457, no gene assigned.
- ATP + trdrd => H2O + dATP + trdox in the cytosol. 2'-Deoxyadenosine 5'-triphosphate:oxydized-thioredoxin 2'-oxidoreductase (EC 1.17.4.2), encoded by 1613__SBML_DOT$SBML_DOT__peg_._1902.